flavin biosynthesis I (bacteria and plants) in an organism or community that the file does not name
Subsystem of output_pathwaytools_CFT073 (PaulineGHG/aucomana), a genome-scale metabolic model of an organism or community that the file does not name. It holds 4 reactions and 4 genes.

reaction | equation | compartment | EC | gene rule | PMID
3,4-dihydroxy-2-butanone 4-phosphate synthase | D-ribulose 5-phosphate -> H+ + formate + 1-deoxy-L-glycero-tetrulose 4-phosphate | cytosol | - | c3795 | -
6,7-dimethyl-8-ribityllumazine synthase | 5-amino-6-(D-ribitylamino)uracil + 1-deoxy-L-glycero-tetrulose 4-phosphate -> H+ + 6,7-dimethyl-8-(1-D-ribityl)lumazine + phosphate + 2 H2O | cytosol | - | c0525 | -
Riboflavin synthase alpha chain | H+ + 2 6,7-dimethyl-8-(1-D-ribityl)lumazine -> 5-amino-6-(D-ribitylamino)uracil + riboflavin | cytosol | - | (c2056) or (c0525) | -
GTP cyclohydrolase II | 3 H2O + GTP -> 2 H+ + diphosphate + 2,5-diamino-6-(5-phospho-D-ribosylamino)pyrimidin-4(3H)-one + formate | cytosol | - | c1746 | -